A KEGG organism pathway
Organism: Oceanimonas sp. AH20CE76 (Prokaryotes > Bacteria > other Gammaproteobacteria > Oceanimonas)
Projected from a reference pathway through KEGG orthologs, so not all of it need apply to this organism.
Only part of this genome's gene assignments is listed here.

[Genes]
- secE (N2M06_14810): preprotein translocase subunit SecE [K03073]
- secF (N2M06_11305): preprotein translocase subunit SecF [K03074]
- secG (N2M06_10540): preprotein translocase subunit SecG [K03075]
- secY (N2M06_01650): preprotein translocase subunit SecY [K03076]
- ftsY (N2M06_15375): fused signal recognition particle receptor [K03110]
- tatA (N2M06_01730): sec-independent protein translocase protein TatA [K03116]
- tatB (N2M06_01735): sec-independent protein translocase protein TatB [K03117]
- tatC (N2M06_01740): sec-independent protein translocase protein TatC [K03118]
- yajC (N2M06_11315): preprotein translocase subunit YajC [K03210]
- yidC (N2M06_00040): YidC/Oxa1 family membrane protein insertase [K03217]
- tolC (N2M06_03005): outer membrane protein [K12340]

The pathway described above: Bacterial secretion system - Oceanimonas sp. AH20CE76
KEGG pathway ocj03070
Class: Environmental Information Processing > Membrane transport
